Geobacillus_kaustophilus_HTA426_SEED_model (yw595/SEED): Reactions with no subsystem (part 3 of 4)
Organism: Geobacillus kaustophilus HTA426
614 reactions and 396 genes.

reaction | equation | compartment | EC | gene rule | PMID
CDP-diacylglycerol synthetase (n-C12:0) | CTP + 1,2-didodecanoyl-sn-glycerol 3-phosphate <-> PPi + CDP-1,2-didodecanoylglycerol | cytosol | 2.7.7.41 | peg.2437 | -
Phosphatidylserine syntase (n-C12:0) | L-Serine + CDP-1,2-didodecanoylglycerol -> CMP + H+ + phosphatidylserine didodecanoyl | cytosol | 2.7.8.8 | peg.2621 | -
Phosphatidylserine decarboxylase (n-C12:0) | 2 H+ + phosphatidylserine didodecanoyl <-> CO2 + phosphatidylethanolamine didodecanoyl | cytosol | 4.1.1.65 | peg.2620 | -
Phosphatidylglycerol synthase (n-C16:1) | Glycerol-3-phosphate + CDP-1,2-dihexadec-9-enoylglycerol <-> CMP + Phosphatidylglycerophosphate dihexadec-9-enoyl | cytosol | 2.7.8.5 | peg.142 | -
glycerol-3-phosphate acyltransferase (C18:0) | Glycerol-3-phosphate + Octadecanoyl-ACP -> ACP + 1-octadecanoyl-sn-glycerol 3-phosphate | cytosol | 2.3.1.15 | peg.2288 and peg.615 | -
glycerol-3-phosphate dehydrogenase (demethylmenaquinone-8) | Glycerol-3-phosphate + 2-Demethylmenaquinone 8 -> Glycerone-phosphate + 2-Demethylmenaquinol 8 | cytosol | 1.1.5.3, 1.1.99.5 | peg.1117 | -
fumarate reductase | Fumarate + 2-Demethylmenaquinol 8 <-> Succinate + 2-Demethylmenaquinone 8 | cytosol | 1.3.99.1 | peg.2826 and peg.2827 and peg.2828 | -
fumarate reductase | Fumarate + Menaquinol 8 <-> Succinate + Menaquinone 8 | cytosol | 1.3.99.1 | peg.2826 and peg.2827 and peg.2828 | -
succinate transporter in/out via proton symport | Succinate [extracellular] + H+ [extracellular] <-> Succinate [cytosol] + H+ [cytosol] | several | 2.A.56.-.- | (peg.2194 and peg.2195) or (peg.820) or (peg.823) | -
Succinate-semialdehyde:NADP+ oxidoreductase | H2O + NADP + 4-Oxobutanoate <-> NADPH + Succinate + 2 H+ | cytosol | 1.2.1.16, 1.2.1.79 | peg.260 | -
succinate dehydrogenase (irreversible) | Succinate + Ubiquinone-8 <-> Fumarate + Ubiquinol-8 | cytosol | 1.3.99.1 | peg.2826 and peg.2827 and peg.2828 | -
fumarate transport in/out via proton symport | H+ [extracellular] + Fumarate [extracellular] <-> H+ [cytosol] + Fumarate [cytosol] | several | 2.A.56.-.- | (peg.2194 and peg.2195) or (peg.820) or (peg.823) | -
NADH dehydrogenase (menaquinone-8 & 0 protons) | NADH + H+ + Menaquinone 8 -> NAD + Menaquinol 8 | cytosol | 1.6.5.3 | (peg.1969) or (peg.2575) or (peg.2970) or (peg.918) or (peg.925) | -
cytochrome oxidase bd (menaquinol-8: 2 protons) | 0.5 O2 [cytosol] + 2 H+ [cytosol] + Menaquinol 8 [cytosol] -> H2O [cytosol] + 2 H+ [extracellular] + Menaquinone 8 [cytosol] | several | - | (peg.2310 and peg.2311) or (peg.2828) or (peg.932 and peg.933) | -
Nitrate reductase (Menaquinol-8) | 2 H+ [cytosol] + Nitrate [cytosol] + Menaquinol 8 [cytosol] <-> H2O [cytosol] + 2 H+ [extracellular] + Nitrite [cytosol] + Menaquinone 8 [cytosol] | several | - | (peg.676 and peg.677) or (peg.715 and peg.717) | -
Reduced azurin:oxygen oxidoreductase | H2O + NO + Oxidized azurin <-> 2 H+ + Nitrite + Reduced azurin | cytosol | 1.7.2.1 | peg.1418 | -
ammonium-hydroxide:NAD(P)+ oxidoreductase | 3 NADPH + 5 H+ + Nitrite -> 2 H2O + 3 NADP + NH3 | cytosol | 1.7.1.4 | peg.716 and peg.717 | -
ammonium-hydroxide:NADP+ oxidoreductase | 3 NADH + 5 H+ + Nitrite -> 2 H2O + 3 NAD + NH3 | cytosol | 1.7.1.4 | peg.715 and peg.716 and peg.717 | -
Nitrate reductase (Ubiquinol-8) | 2 H+ [cytosol] + Nitrate [cytosol] + Ubiquinol-8 [cytosol] <-> H2O [cytosol] + 2 H+ [extracellular] + Nitrite [cytosol] + Ubiquinone-8 [cytosol] | several | 1.7.99.4 | (peg.676 and peg.677) or (peg.715) | -
nitrite transport in via proton symport | H+ [extracellular] + Nitrite [extracellular] <-> H+ [cytosol] + Nitrite [cytosol] | several | - | (peg.1417) or (peg.714) | -
Malate dehydrogenase (menaquinone 8 as acceptor) | L-Malate + Menaquinone 8 -> Oxaloacetate + Menaquinol 8 | cytosol | 1.1.99.16 | peg.245 | -
Glycolate oxidase | Glycolate + Menaquinone 8 -> Glyoxalate + Menaquinol 8 | cytosol | - | peg.863 | -
glycerol-3-phosphate dehydrogenase (menaquinone-8) | Glycerol-3-phosphate + Menaquinone 8 -> Glycerone-phosphate + Menaquinol 8 | cytosol | 1.1.99.5 | peg.1117 | -
dihydroorotic acid (menaquinone-8) | S-Dihydroorotate + Menaquinone 8 -> Orotate + Menaquinol 8 | cytosol | 1.3.3.1 | peg.2216 and peg.2217 | -
Orotidine-5'-phosphate:pyrophosphate phosphoribosyltransferase | PRPP + Orotate -> PPi + Orotidylic acid | cytosol | 2.4.2.10 | peg.2220 | -
Orotidine-5'-phosphate carboxy-lyase | H+ + Orotidylic acid -> CO2 + UMP | cytosol | 4.1.1.23 | peg.2218 | -
NADH dehydrogenase (demethylmenaquinone-8 & 0 protons) | NADH + H+ + 2-Demethylmenaquinone 8 -> NAD + 2-Demethylmenaquinol 8 | cytosol | 1.6.5.2, 1.6.5.3 | (peg.1969) or (peg.2575) or (peg.2970) or (peg.918) or (peg.925) | -
Glycolate oxidase | Glycolate + 2-Demethylmenaquinone 8 -> Glyoxalate + 2-Demethylmenaquinol 8 | cytosol | - | peg.863 | -
S-adenosylmethione:2-demethylmenaquinone methyltransferase | S-Adenosyl-L-methionine + 2-Demethylmenaquinone 8 -> S-Adenosyl-homocysteine + H+ + Menaquinone 8 | cytosol | - | (peg.1021) or (peg.2263) | -
2-octaprenyl-6-hydroxyphenol methylase | S-Adenosyl-L-methionine + 2-Octaprenyl-6-hydroxyphenol <-> S-Adenosyl-homocysteine + H+ + 2-Octaprenyl-6-methoxyphenol | cytosol | 2.1.1.64 | INITIALGAPFILLING | -
3-demethylubiquinone-9 3-o-methyltransferase | S-Adenosyl-L-methionine + 2-Octaprenyl-3-methyl-5-hydroxy-6-methoxy-1,4-benzoquinone <-> S-Adenosyl-homocysteine + Ubiquinone-8 | cytosol | 2.1.1.64 | GAPFILLING | -
S-Adenosyl-L-homocysteine hydrolase | H2O + S-Adenosyl-homocysteine <-> Homocysteine + Adenosine | cytosol | 3.3.1.1 | AUTOCOMPLETION | -
2-octaprenyl-6-methoxyphenol hydroxylase | O2 + 2-Octaprenyl-6-methoxyphenol -> H2O + 2-Octaprenyl-6-methoxy-1,4-benzoquinone | cytosol | - | GAPFILLING | -
Phosphatidylglycerol synthase (n-C18:1) | Glycerol-3-phosphate + CDP-1,2-dioctadec-11-enoylglycerol <-> CMP + Phosphatidylglycerophosphate dioctadec-11-enoyl | cytosol | 2.7.8.5 | peg.142 | -
glycerol-3-phosphate acyltransferase (C16:1) | Glycerol-3-phosphate + Hexadecenoyl-ACP -> ACP + 1-hexadec-9-enoyl-sn-glycerol 3-phosphate | cytosol | 2.3.1.15 | peg.2288 and peg.615 | -
1-hexadec-7-enoyl-sn-glycerol 3-phosphate O-acyltransferase (n-C16:1) | Hexadecenoyl-ACP + 1-hexadec-9-enoyl-sn-glycerol 3-phosphate -> ACP + 1,2-dihexadec-9-enoyl-sn-glycerol 3-phosphate | cytosol | 2.3.1.51 | peg.1036 | -
diacylglycerol kinase (n-C16:1) | ATP + 1,2-Diacyl-sn-glycerol dihexadec-9-enoyl <-> ADP + 1,2-dihexadec-9-enoyl-sn-glycerol 3-phosphate | cytosol | 2.7.1.107 | peg.2582 | -
CDP-diacylglycerol synthetase (n-C16:1) | CTP + 1,2-dihexadec-9-enoyl-sn-glycerol 3-phosphate <-> PPi + CDP-1,2-dihexadec-9-enoylglycerol | cytosol | 2.7.7.41 | peg.2437 | -
Phosphatidylserine syntase (n-C16:1) | L-Serine + CDP-1,2-dihexadec-9-enoylglycerol -> CMP + H+ + phosphatidylserine dihexadec-9-enoyl | cytosol | 2.7.8.8 | peg.2621 | -
Phosphatidylserine decarboxylase (n-C16:1) | 2 H+ + phosphatidylserine dihexadec-9-enoyl <-> CO2 + phosphatidylethanolamine dihexadec-9enoyl | cytosol | 4.1.1.65 | peg.2620 | -
glycerol-3-phosphate acyltransferase (C18:1) | Glycerol-3-phosphate + Octadecenoyl-ACP -> ACP + 1-octadec-11-enoyl-sn-glycerol 3-phosphate | cytosol | 2.3.1.15 | peg.2288 and peg.615 | -
1-octadec-7-enoyl-sn-glycerol 3-phosphate O-acyltransferase (n-C18:1) | Octadecenoyl-ACP + 1-octadec-11-enoyl-sn-glycerol 3-phosphate -> ACP + 1,2-dioctadec-11-enoyl-sn-glycerol 3-phosphate | cytosol | 2.3.1.51 | peg.1036 | -
CDP-diacylglycerol synthetase (n-C18:1) | CTP + 1,2-dioctadec-11-enoyl-sn-glycerol 3-phosphate <-> PPi + CDP-1,2-dioctadec-11-enoylglycerol | cytosol | 2.7.7.41 | peg.2437 | -
Phosphatidylserine syntase (n-C18:1) | L-Serine + CDP-1,2-dioctadec-11-enoylglycerol -> CMP + H+ + phosphatidylserine dioctadec-11-enoyl | cytosol | 2.7.8.8 | peg.2621 | -
Phosphatidylserine decarboxylase (n-C18:1) | 2 H+ + phosphatidylserine dioctadec-11-enoyl <-> CO2 + phosphatidylethanolamine dioctadec-11-enoyl | cytosol | 4.1.1.65 | peg.2620 | -
diacylglycerol kinase (n-C18:1) | ATP + 1,2-Diacyl-sn-glycerol dioctadec-11-enoyl <-> ADP + 1,2-dioctadec-11-enoyl-sn-glycerol 3-phosphate | cytosol | 2.7.1.107 | peg.2582 | -
CTP:sn-glycerol-3-phosphate cytidylyltransferase | CTP + Glycerol-3-phosphate <-> PPi + CDPglycerol | cytosol | 2.7.7.39 | GAPFILLING | -
stearoyl-lipoteichoic acid synthesis (n=24), linked, unsubstituted | 24 CDPglycerol + Diglucosyl-1,2 distearoylglycerol <-> 24 CMP + Stearoyllipoteichoic acid (n=24), linked, unsubstituted | cytosol | 2.7.8.12 | INITIALGAPFILLING | -
stearoyl-lipoteichoic acid synthesis (n=24), linked, N-acetylglucosamine substituted | 24 UDP-N-acetylglucosamine + Stearoyllipoteichoic acid (n=24), linked, unsubstituted <-> 24 UDP + Stearoyllipoteichoic acid (n=24), linked, N-acetyl-D-glucosamine | cytosol | 2.7.8.- | peg.3195 | -
stearoyl-lipoteichoic acid synthesis (n=24), linked, glucose substituted | 24 UDP-glucose + Stearoyllipoteichoic acid (n=24), linked, unsubstituted <-> 24 UDP + Stearoyllipoteichoic acid (n=24), linked, glucose substituted | cytosol | 2.4.1.52 | INITIALGAPFILLING | -
stearoyl-lipoteichoic acid synthesis (n=24), unlinked, D-alanine substituted | 24 ATP + 24 D-Alanine + Stearoyllipoteichoic acid (n=24), linked, unsubstituted -> 24 PPi + 24 AMP + Stearoyllipoteichoic acid (n=24), linked, D-alanine substituted | cytosol | - | INITIALGAPFILLING | -
isoheptadecanoyl-lipoteichoic acid synthesis (n=24), linked, unsubstituted | 24 CDPglycerol + Diglucosyl-1,2 diisoheptadecanoylglycerol <-> 24 CMP + Isoheptadecanoyllipoteichoic acid (n=24), linked, unsubstituted | cytosol | 2.7.8.12 | INITIALGAPFILLING | -
isoheptadecanoyl-lipoteichoic acid synthesis (n=24), linked, N-acetylglucosamine substituted | 24 UDP-N-acetylglucosamine + Isoheptadecanoyllipoteichoic acid (n=24), linked, unsubstituted <-> 24 UDP + Isoheptadecanoyllipoteichoic acid (n=24), linked, N-acetyl-D-glucosamine | cytosol | 2.7.8.- | peg.3195 | -
isoheptadecanoyl-lipoteichoic acid synthesis (n=24), linked, glucose substituted | 24 UDP-glucose + Isoheptadecanoyllipoteichoic acid (n=24), linked, unsubstituted <-> 24 UDP + Isoheptadecanoyllipoteichoic acid (n=24), linked, glucose substituted | cytosol | 2.4.1.52 | INITIALGAPFILLING | -
isoheptadecanoyl-lipoteichoic acid synthesis (n=24), unlinked, D-alanine substituted | 24 ATP + 24 D-Alanine + Isoheptadecanoyllipoteichoic acid (n=24), linked, unsubstituted -> 24 PPi + 24 AMP + Isoheptadecanoyllipoteichoic acid (n=24), linked, D-alanine substituted | cytosol | - | INITIALGAPFILLING | -
anteisoheptadecanoyl-lipoteichoic acid synthesis (n=24), linked, unsubstituted | 24 CDPglycerol + Diglucosyl-1,2 dianteisoheptadecanoylglycerol <-> 24 CMP + Anteisoheptadecanoyllipoteichoic acid (n=24), linked, unsubstituted | cytosol | 2.7.8.12 | INITIALGAPFILLING | -
anteisoheptadecanoyl-lipoteichoic acid synthesis (n=24), linked, N-acetylglucosamine substituted | 24 UDP-N-acetylglucosamine + Anteisoheptadecanoyllipoteichoic acid (n=24), linked, unsubstituted <-> 24 UDP + Anteisoheptadecanoyllipoteichoic acid (n=24), linked, N-acetyl-D-glucosamine | cytosol | 2.7.8.- | peg.3195 | -
anteisoheptadecanoyl-lipoteichoic acid synthesis (n=24), linked, glucose substituted | 24 UDP-glucose + Anteisoheptadecanoyllipoteichoic acid (n=24), linked, unsubstituted <-> 24 UDP + Anteisoheptadecanoyllipoteichoic acid (n=24), linked, glucose substituted | cytosol | 2.4.1.52 | INITIALGAPFILLING | -
anteisoheptadecanoyl-lipoteichoic acid synthesis (n=24), unlinked, D-alanine substituted | 24 ATP + 24 D-Alanine + Anteisoheptadecanoyllipoteichoic acid (n=24), linked, unsubstituted -> 24 PPi + 24 AMP + Anteisoheptadecanoyllipoteichoic acid (n=24), linked, D-alanine substituted | cytosol | - | INITIALGAPFILLING | -
isoheptadecanoyl-CDPdiacylglycerol-serine O-phosphatidyltransferase | L-Serine + CDP-1,2-diisoheptadecanoylglycerol -> CMP + H+ + Diisoheptadecanoylphosphatidylserine | cytosol | 2.7.8.8 | peg.2621 | -
isoheptadecanoyl-phosphatidylserine decarboxylase | 2 H+ + Diisoheptadecanoylphosphatidylserine <-> CO2 + Diisoheptadecanoylphosphatidylethanolamine | cytosol | 4.1.1.65 | peg.2620 | -
Ammonia transport via diffusion | NH3 [extracellular] <-> NH3 [cytosol] | several | - | peg.301 | -
Heme O synthase | H2O + Heme + Farnesyldiphosphate <-> PPi + hemeO | cytosol | 2.5.1.- | peg.2061 | -
L-Arabinose-ABC transport | H2O [cytosol] + ATP [cytosol] + L-Arabinose [extracellular] -> ADP [cytosol] + Phosphate [cytosol] + H+ [cytosol] + L-Arabinose [cytosol] | several | - | (peg.2337) or (peg.3315 and peg.3316) or (peg.757 and peg.758 and peg.759) | -
L-Arabitol:NADP+ 1-oxidoreductase | NADP + L-Lyxitol <-> NADPH + H+ + L-Arabinose | cytosol | 1.1.1.21 | peg.2196 | -
Dipeptide transport via ABC system (met-ala) | H2O [cytosol] + ATP [cytosol] + met-L-ala-L [extracellular] -> ADP [cytosol] + Phosphate [cytosol] + H+ [cytosol] + met-L-ala-L [cytosol] | several | 3.A.1.5.- | (peg.1475 and peg.1476) or (peg.1504 and peg.1505 and peg.1506 and peg.1507 and peg.1508) or (peg.2035) | -
L-Glutamine-ABC transport | H2O [cytosol] + ATP [cytosol] + L-Glutamine [extracellular] -> ADP [cytosol] + Phosphate [cytosol] + L-Glutamine [cytosol] + H+ [cytosol] | several | 3.6.3.21, 7.4.2.1 | peg.3497 | -
4-hydroxyphenylacetate,NADH:oxygen oxidoreductase (3-hydroxylating) | NADH + O2 + H+ + 4-Hydroxyphenylacetate -> H2O + NAD + Homoprotocatechuate | cytosol | 1.14.13.3 | (peg.3105) or (peg.987) | -
L-Valine-ABC transport | H2O [cytosol] + ATP [cytosol] + L-Valine [extracellular] -> ADP [cytosol] + Phosphate [cytosol] + H+ [cytosol] + L-Valine [cytosol] | several | 3.6.3.22 | (peg.2987 and peg.2988 and peg.2989 and peg.2990 and peg.2991) or (peg.3020 and peg.3021 and peg.3095 and peg.3096 and peg.3097) or (peg.509 and peg.510 and peg.511 and peg.512 and peg.513) | -
Dipeptide transport via ABC system (ala-leu) | H2O [cytosol] + ATP [cytosol] + Ala-Leu [extracellular] -> ADP [cytosol] + Phosphate [cytosol] + H+ [cytosol] + Ala-Leu [cytosol] | several | 3.6.3.23, 3.A.1.5.- | (peg.1475 and peg.1476) or (peg.1504 and peg.1505 and peg.1506 and peg.1507 and peg.1508) or (peg.2035) | -
Deoxyribose transport via ABC system | H2O [cytosol] + ATP [cytosol] + Thyminose [extracellular] -> ADP [cytosol] + Phosphate [cytosol] + H+ [cytosol] + Thyminose [cytosol] | several | 3.6.3.17 | (peg.1757 and peg.1758) or (peg.3268 and peg.3269 and peg.3270 and peg.3271) | -
Betaine-ABC transport | H2O [cytosol] + ATP [cytosol] + BET [extracellular] -> ADP [cytosol] + Phosphate [cytosol] + H+ [cytosol] + BET [cytosol] | several | 3.A.1.12.- | peg.1765 and peg.1766 | -
magnesium transport in/out via permease (no H+) | Mg_Mg [extracellular] -> Mg_Mg [cytosol] | several | 1.A.35.-.- | (peg.1995 and peg.416) or (peg.416 and peg.433) | -
2,3-Dihydroxy-3-methylbutanoate:NADP+ oxidoreductase (isomerizing) | NADPH + H+ + ALCTT <-> NADP + 2,3-Dihydroxy-isovalerate | cytosol | 1.1.1.86 | peg.2814 | -
Gly-Cys ABC transporters | H2O [cytosol] + ATP [cytosol] + Gly-Cys [extracellular] -> ADP [cytosol] + Phosphate [cytosol] + Gly-Cys [cytosol] | several | 3.A.1.5.- | (peg.1475 and peg.1476) or (peg.1504 and peg.1505 and peg.1506 and peg.1507 and peg.1508) or (peg.2035) | -
L-methionine R-oxide transport via ABC system | H2O [cytosol] + ATP [cytosol] + L-methionine R-oxide [extracellular] -> ADP [cytosol] + Phosphate [cytosol] + H+ [cytosol] + L-methionine R-oxide [cytosol] | several | - | (peg.2415) or (peg.2995 and peg.2996 and peg.2997) or (peg.877) | -
iron (III) dicitrate transport via ABC system | H2O [cytosol] + ATP [cytosol] + 2 Citrate [extracellular] + fe3 [extracellular] -> ADP [cytosol] + Phosphate [cytosol] + H+ [cytosol] + 2 Citrate [cytosol] + fe3 [cytosol] | several | - | (peg.2778) or (peg.306 and peg.308 and peg.309 and peg.310) | -
Fe(II):oxygen oxidoreductase | O2 + 4 H+ + 4 Fe2+ <-> 2 H2O + 4 fe3 | cytosol | 1.16.3.1 | peg.2701 | -
L-Leucine-ABC transport | H2O [cytosol] + ATP [cytosol] + L-Leucine [extracellular] -> ADP [cytosol] + Phosphate [cytosol] + H+ [cytosol] + L-Leucine [cytosol] | several | 3.6.3.22 | (peg.2987 and peg.2988 and peg.2989 and peg.2990 and peg.2991) or (peg.3020 and peg.3021 and peg.3095 and peg.3096 and peg.3097) or (peg.509 and peg.510 and peg.511 and peg.512 and peg.513) | -
isoheptadecanoyl-UDP-glucosyltransferase (monoglucosyl) | UDP-glucose + 1,2-Diisoheptadecanoyl-sn-glycerol <-> UDP + Monoglucosyl-1,2 diisoheptadecanoylglycerol | cytosol | - | peg.1557 | -
isoheptadecanoyl-UDP-glucosyltransferase (diglucosyl) | UDP-glucose + Monoglucosyl-1,2 diisoheptadecanoylglycerol <-> UDP + Diglucosyl-1,2 diisoheptadecanoylglycerol | cytosol | - | peg.1557 | -
ATP:lipoate adenylyltransferase | ATP + H+ + Lipoate <-> PPi + Lipoyl-AMP | cytosol | 2.7.7.63 | (peg.2470) or (peg.3456) | -
Hypoxanthine ion-coupled transport | H+ [extracellular] + HYXN [extracellular] <-> H+ [cytosol] + HYXN [cytosol] | several | - | peg.1630 | -
Xanthine:NAD+ oxidoreductase | H2O + NAD + HYXN <-> NADH + H+ + XAN | cytosol | 1.17.1.4 | peg.1868 and peg.1869 and peg.1870 | -
Xanthine ion-coupled transport | H+ [extracellular] + XAN [extracellular] <-> H+ [cytosol] + XAN [cytosol] | several | 2.A.40.-.- | peg.398 | -
xanthine:NAD+ oxidoreductase | H2O + NAD + XAN <-> NADH + H+ + Urate | cytosol | 1.17.1.4 | peg.1868 and peg.1869 and peg.1870 | -
XMP:pyrophosphate phosphoribosyltransferase | PRPP + XAN -> PPi + XMP | cytosol | 2.4.2.8 | peg.47 | -
Biotin synthase | S-Adenosyl-L-methionine + S + Dethiobiotin -> L-Methionine + H+ + BIOT + 5'-Deoxyadenosine | cytosol | 2.8.1.6 | peg.419 | -
NCAIR synthetase and NCAIR mutase | ATP + H2CO3 + AIR -> ADP + Phosphate + H+ + 5'-Phosphoribosyl-4-carboxy-5-aminoimidazole | cytosol | - | peg.1632 and peg.1633 | -
ATP synthase (four protons for one ATP) | ADP [cytosol] + Phosphate [cytosol] + 4 H+ [extracellular] <-> H2O [cytosol] + ATP [cytosol] + 3 H+ [cytosol] | several | 3.6.3.14, 7.1.2.2 | peg.3399 and peg.3400 and peg.3401 and peg.3402 and peg.3403 and peg.3404 and peg.3405 and peg.3406 and peg.3407 | -
ATP:Sedoheptulose 7-phosphate 1-phosphotransferase | ATP + Sedoheptulose7-phosphate <-> ADP + Sedoheptulose 1,7-bisphosphate | cytosol | 2.7.1.11 | peg.2895 | -
isopentadecanoyl-UDP-glucosyltransferase (monoglucosyl) | UDP-glucose + 1,2-Diisopentadecanoyl-sn-glycerol <-> UDP + Monoglucosyl-1,2 diisopentadecanoylglycerol | cytosol | - | peg.1557 | -
isopentadecanoyl-UDP-glucosyltransferase (diglucosyl) | UDP-glucose + Monoglucosyl-1,2 diisopentadecanoylglycerol <-> UDP + Diglucosyl-1,2 diisopentadecanoylglycerol | cytosol | - | peg.1557 | -
Vitamin ABC transport | H2O [cytosol] + ATP [cytosol] + Vitamin B12 [extracellular] -> ADP [cytosol] + Phosphate [cytosol] + H+ [cytosol] + Vitamin B12 [cytosol] | several | - | peg.1080 and peg.1081 and peg.1082 | -
Imidazole acetaldehyde:NAD+ oxidoreductase | H2O + NAD + Imidazole acetaldehyde <-> NADH + 2 H+ + 4-Imidazoleacetate | cytosol | 1.2.1.3 | (peg.1304) or (peg.1535) or (peg.1865) or (peg.2957) or (peg.3240) or (peg.815) | -
fatty-acid--CoA ligase (octadecanoate) | ATP + CoA + H+ + ocdca -> PPi + AMP + strcoa | cytosol | 6.2.1.3 | (peg.11) or (peg.164) or (peg.1988) or (peg.2412) or (peg.2845) or (peg.3) or (peg.3046) or (peg.324) or (peg.340) or (peg.354) or (peg.447) or (peg.985) | -
Potassium ABC transporter | H2O [cytosol] + ATP [cytosol] + K+ [extracellular] -> ADP [cytosol] + Phosphate [cytosol] + H+ [cytosol] + K+ [cytosol] | several | 3.6.3.10, 3.6.3.12, 7.2.2.d | peg.3286 and peg.3287 and peg.3288 | -
isohexadecanoyl-UDP-glucosyltransferase (monoglucosyl) | UDP-glucose + 1,2-Diisohexadecanoyl-sn-glycerol <-> UDP + Monoglucosyl-1,2 diisohexadecanoylglycerol | cytosol | - | peg.1557 | -
isohexadecanoyl-UDP-glucosyltransferase (diglucosyl) | UDP-glucose + Monoglucosyl-1,2 diisohexadecanoylglycerol <-> UDP + Diglucosyl-1,2 diisohexadecanoylglycerol | cytosol | - | peg.1557 | -
Fe(III)dicitrate-ABC transport | H2O [cytosol] + ATP [cytosol] + Fe(III)dicitrate [extracellular] -> ADP [cytosol] + Phosphate [cytosol] + H+ [cytosol] + Fe(III)dicitrate [cytosol] | several | 3.6.3.34, 7.2.2.r | peg.2778 | -
Orthophosphate-ABC transport | H2O [cytosol] + ATP [cytosol] + Phosphate [extracellular] <-> ADP [cytosol] + 2 Phosphate [cytosol] + H+ [cytosol] | several | 3.6.3.27, 3.A.1.7.-, 7.3.2.1 | (peg.2504 and peg.2512 and peg.2513 and peg.2511) or (peg.2504 and peg.3477 and peg.3478 and peg.2511 and peg.3479) | -
3-Oxooctodecanoyl-ACP:malonyl-[acyl-carrier-protein] C-acyltransferase (decarboxylating) | H+ + hexadecanoyl-acp + Malonyl-acyl-carrierprotein- -> CO2 + ACP + 3-Oxooctodecanoyl-ACP | cytosol | 2.3.1.0 | peg.1497 and peg.1498 | -
3-Hydroxyoctodecanoyl-ACP:NADP+ oxidoreductase | NADPH + H+ + 3-Oxooctodecanoyl-ACP <-> NADP + 3-Hydroxyoctodecanoyl-ACP | cytosol | 1.1.1.0 | (peg.1942) or (peg.2290) or (peg.2939) or (peg.320) or (peg.504) | -
trans-Octodec-2-enoyl-ACP hydro-lyase | 3-Hydroxyoctodecanoyl-ACP <-> H2O + trans-Octodec-2-enoyl-ACP | cytosol | 4.2.1.0 | peg.3371 | -
Octodecanoyl-ACP:NADP+ oxidoreductase (A-specific) | NADPH + H+ + trans-Octodec-2-enoyl-ACP -> NADP + Octodecanoyl-ACP | cytosol | 1.3.1.0 | peg.2031 | -
trans-Octodec-2-enoyl-ACP:NAD+ oxidoreductase (A-specific) | NADH + H+ + trans-Octodec-2-enoyl-ACP -> NAD + Octodecanoyl-ACP | cytosol | 1.3.1.0 | peg.1524 | -
myristoyl-UDP-glucosyltransferase (monoglucosyl) | UDP-glucose + 1,2-Diacyl-sn-glycerol ditetradecanoyl <-> UDP + Monoglucosyl-1,2 dimyristoylglycerol | cytosol | - | peg.1557 | -
myristoyl-UDP-glucosyltransferase (diglucosyl) | UDP-glucose + Monoglucosyl-1,2 dimyristoylglycerol <-> UDP + Diglucosyl-1,2 dimyristoylglycerol | cytosol | - | peg.1557 | -
iron (II) transport via ABC system | H2O [cytosol] + ATP [cytosol] + Fe2+ [extracellular] -> ADP [cytosol] + Phosphate [cytosol] + H+ [cytosol] + Fe2+ [cytosol] | several | - | (peg.331 and peg.332) or (peg.697) | -
(S)-3-Hydroxytetradecanoyl-CoA hydro-lyase | (S)-3-Hydroxytetradecanoyl-CoA <-> H2O + (2E)-Tetradecenoyl-CoA | cytosol | 4.2.1.17 | (peg.2) or (peg.2127) or (peg.2843) or (peg.2964) or (peg.534) or (peg.763) or (peg.841) or (peg.887 and peg.888) | -
acyl-CoA dehydrogenase (tetradecanoyl-CoA) | NADH + H+ + (2E)-Tetradecenoyl-CoA -> NAD + Myristoyl-CoA | cytosol | 1.3.99.3 | (peg.1533) or (peg.165) or (peg.1972) or (peg.3044 and peg.3045) or (peg.3434) or (peg.503) or (peg.590) | -
arsenite transporter via uniport | Arsenite [cytosol] <-> Arsenite [extracellular] | several | - | peg.2558 | -
UDPglucose pyrophosphohydrolase | H2O + UDP-glucose -> Glucose-1-phosphate + UMP | cytosol | 3.6.1.8 | peg.3085 | -
Gly-Try ABC transporters | H2O [cytosol] + ATP [cytosol] + Gly-Tyr [extracellular] -> ADP [cytosol] + Phosphate [cytosol] + Gly-Tyr [cytosol] | several | 3.A.1.5.- | (peg.1475 and peg.1476) or (peg.1504 and peg.1505 and peg.1506 and peg.1507 and peg.1508) or (peg.2035) | -
NADH dehydrogenase (ubiquinone-8 & 3.5 protons) | NADH [cytosol] + 4.5 H+ [cytosol] + Ubiquinone-8 [cytosol] <-> NAD [cytosol] + 3.5 H+ [extracellular] + Ubiquinol-8 [cytosol] | several | 1.6.5.3 | peg.3387 and peg.3388 and peg.3389 and peg.3390 and peg.3391 and peg.3392 and peg.3394 and peg.3395 and peg.3396 and peg.3397 and peg.3398 | -
FACOAL140(ISO) | ATP + CoA + H+ + fa1 -> PPi + AMP + fa1coa | cytosol | 6.2.1.3 | (peg.11) or (peg.164) or (peg.1988) or (peg.2412) or (peg.2845) or (peg.3) or (peg.3046) or (peg.324) or (peg.340) or (peg.354) or (peg.447) or (peg.985) | -
3-phenylpropionate transport via proton symport, reversible | H+ [extracellular] + Phenylpropanoate [extracellular] <-> H+ [cytosol] + Phenylpropanoate [cytosol] | several | - | peg.3148 | -
Biotin ABC transporter | H2O [cytosol] + ATP [cytosol] + BIOT [extracellular] -> ADP [cytosol] + Phosphate [cytosol] + H+ [cytosol] + BIOT [cytosol] | several | - | (peg.2566) or (peg.3016) | -
NADH dehydrogenase (ubiquinone-8 ) | NADH + H+ + Ubiquinone-8 -> NAD + Ubiquinol-8 | cytosol | 1.6.5.2, 1.6.5.3, 1.6.5.9 | (peg.1969) or (peg.2575) or (peg.2970) or (peg.918) or (peg.925) | -
Dipeptide transport via ABC system (gly-glu) | H2O [cytosol] + ATP [cytosol] + gly-glu-L [extracellular] -> ADP [cytosol] + Phosphate [cytosol] + H+ [cytosol] + gly-glu-L [cytosol] | several | - | (peg.1475 and peg.1476) or (peg.1504 and peg.1505 and peg.1506 and peg.1507 and peg.1508) or (peg.2035) | -
Spermidine-ABC transport | H2O [cytosol] + ATP [cytosol] + Spermidine [extracellular] -> ADP [cytosol] + Phosphate [cytosol] + H+ [cytosol] + Spermidine [cytosol] | several | 3.6.3.31 | peg.2570 | -
manganese transport in via proton symport | Mn2+ [extracellular] + H+ [extracellular] -> Mn2+ [cytosol] + H+ [cytosol] | several | 2.A.55.-.- | peg.2254 | -
(R)-3-Hydroxybutanoate:NAD+ oxidoreductase | NAD + (R)-3-Hydroxybutanoate <-> NADH + H+ + Acetoacetate | cytosol | 1.1.1.30 | peg.832 | -
Urea-1-carboxylate amidohydrolase | H2O + 3 H+ + Allophanate -> 2 CO2 + 2 NH3 | cytosol | 3.5.1.54 | peg.350 | -
molybdate transport via ABC system | H2O [cytosol] + ATP [cytosol] + Molybdate [extracellular] -> ADP [cytosol] + Phosphate [cytosol] + H+ [cytosol] + Molybdate [cytosol] | several | 3.6.3.29, 3.A.1.8.- | (peg.1 and peg.2859 and peg.2860) or (peg.1295) or (peg.1420 and peg.2859 and peg.2860) | -
(S)-3-Hydroxyhexadecanoyl-CoA:NAD+ oxidoreductase | NAD + (S)-3-Hydroxyhexadecanoyl-CoA <-> NADH + H+ + 3-Oxopalmitoyl-CoA | cytosol | 1.1.1.35 | peg.3445 | -
ATP:nicotinamide-nucleotide adenylyltransferase | ATP + Nicotinamide ribonucleotide <-> NAD + PPi | cytosol | 2.7.7.18 | peg.2614 | -
potassium transport out via proton antiport | H+ [extracellular] + K+ [cytosol] <-> H+ [cytosol] + K+ [extracellular] | several | 2.A.37.-.- | (peg.1547) or (peg.2010) or (peg.2253) | -
(R)-Glycerate:NADP+ oxidoreductase | NADP + Glycerate <-> NADPH + H+ + Tartronate semialdehyde | cytosol | 1.1.1.60 | (peg.1943) or (peg.378) | -
Hydroxypyruvate ketol-isomerase | Hydroxypyruvate <-> Tartronate semialdehyde | cytosol | 5.3.1.22 | peg.377 | -
(S)-Hydroxyoctanoyl-CoA:NAD+ oxidoreductase | NAD + (S)-Hydroxyoctanoyl-CoA <-> NADH + H+ + 3-Oxooctanoyl-CoA | cytosol | 1.1.1.35 | peg.3445 | -
4-Nitrophenyl phosphate phosphohydrolase | H2O + 4-Nitrophenyl phosphate -> Phosphate + H+ + PNP | cytosol | 3.1.3.1 | (peg.1488) or (peg.2856) | -
FACOAL150(anteiso) | ATP + CoA + H+ + fa4 -> PPi + AMP + fa4coa | cytosol | 6.2.1.3 | (peg.11) or (peg.164) or (peg.1988) or (peg.2412) or (peg.2845) or (peg.3) or (peg.3046) or (peg.324) or (peg.340) or (peg.354) or (peg.447) or (peg.985) | -
(S)-3-hydroxyacyl-CoA:NAD+ oxidoreductase | NAD + (3S)-3-Hydroxyadipyl-CoA <-> NADH + H+ + 3-Oxoadipyl-CoA | cytosol | 1.1.1.35 | peg.3445 | -
(S)-3-Hydroxydodecanoyl-CoA:NAD+ oxidoreductase | NAD + (S)-3-Hydroxydodecanoyl-CoA <-> NADH + H+ + 3-Oxododecanoyl-CoA | cytosol | 1.1.1.35 | peg.3445 | -
4-Aminobutyraldehyde:NAD+ oxidoreductase | H2O + NADP + 4-Aminobutanal <-> NADPH + 2 H+ + GABA | cytosol | 1.2.1.3 | (peg.1304) or (peg.1535) or (peg.1865) or (peg.2957) or (peg.3240) or (peg.815) | -
4-aminobutanal:NAD+ 1-oxidoreductase | H2O + NAD + 4-Aminobutanal <-> NADH + 2 H+ + GABA | cytosol | 1.2.1.3 | (peg.1304) or (peg.1535) or (peg.1865) or (peg.2957) or (peg.3240) or (peg.815) | -
Dipeptide transport via ABC system (cgly) | H2O [cytosol] + ATP [cytosol] + Cys-Gly [extracellular] -> ADP [cytosol] + Phosphate [cytosol] + H+ [cytosol] + Cys-Gly [cytosol] | several | 3.6.3.23, 3.A.1.5.- | (peg.1475 and peg.1476) or (peg.1504 and peg.1505 and peg.1506 and peg.1507 and peg.1508) or (peg.2035) | -
palmitoyl-UDP-glucosyltransferase (monoglucosyl) | UDP-glucose + 1,2-Diacyl-sn-glycerol dihexadecanoyl <-> UDP + Monoglucosyl-1,2 dipalmitoylglycerol | cytosol | - | peg.1557 | -
palmitoyl-UDP-glucosyltransferase (diglucosyl) | UDP-glucose + Monoglucosyl-1,2 dipalmitoylglycerol <-> UDP + Diglucosyl-1,2 dipalmitoylglycerol | cytosol | - | peg.1557 | -
menauinol oxidase (7:2 protons) | 0.5 O2 [cytosol] + 4 H+ [cytosol] + mql7 [cytosol] -> H2O [cytosol] + 4 H+ [extracellular] + Menaquinone 7 [cytosol] | several | - | peg.3498 and peg.3499 and peg.3500 and peg.3501 | -
cytochrome-c reductase (menaquinol 7: 3 protons) | H+ [cytosol] + 2 Cytochrome c3+ [cytosol] + mql7 [cytosol] <-> 3 H+ [extracellular] + 2 Cytochrome c2+ [cytosol] + Menaquinone 7 [cytosol] | several | 1.10.2.2 | (peg.1154 and peg.1155 and peg.1156) or (peg.1727) | -
cytochrome-c oxidase (H+/e- = 2) | 0.5 O2 [cytosol] + 6 H+ [cytosol] + 2 Cytochrome c2+ [cytosol] <-> H2O [cytosol] + 4 H+ [extracellular] + 2 Cytochrome c3+ [cytosol] | several | 1.9.3.1 | peg.2062 and peg.2063 and peg.2064 and peg.2065 | -
Arsenate transporter | Arsenate [cytosol] -> Arsenate [extracellular] | several | - | peg.2558 | -
palmitoyl-lipoteichoic acid synthesis (n=24), linked, N-acetylglucosamine substituted | 24 UDP-N-acetylglucosamine + Palmitoyllipoteichoic acid (n=24), linked, unsubstituted <-> 24 UDP + Palmitoyllipoteichoic acid (n=24), linked, N-acetyl-D-glucosamine | cytosol | 2.7.8.- | peg.3195 | -
heptosyltransferase IV (LPS core synthesis) | ADP-L-glycero-D-manno-heptose + glucosyl-glucosyl-galactosyl-glucosyl-inner core oligosaccharide lipid A <-> ADP + core oligosaccharide lipid A | cytosol | 2.4.1.56 | peg.1526 and peg.1528 | -
myristoyl-lipoteichoic acid synthesis (n=24), linked, N-acetylglucosamine substituted | 24 UDP-N-acetylglucosamine + Myristoyllipoteichoic acid (n=24), linked, unsubstituted <-> 24 UDP + Myristoyllipoteichoic acid (n=24), linked, N-acetyl-D-glucosamine | cytosol | 2.7.8.- | peg.3195 | -
FACOAL150(ISO) | ATP + CoA + H+ + fa3 -> PPi + AMP + fa3coa | cytosol | 6.2.1.3 | (peg.11) or (peg.164) or (peg.1988) or (peg.2412) or (peg.2845) or (peg.3) or (peg.3046) or (peg.324) or (peg.340) or (peg.354) or (peg.447) or (peg.985) | -
Choline ABC transport | H2O [cytosol] + ATP [cytosol] + Choline sulfate [extracellular] -> ADP [cytosol] + Phosphate [cytosol] + H+ [cytosol] + Choline sulfate [cytosol] | several | - | peg.1764 | -
rxn03931 | H2O + DKDI -> H+ + DKH | cytosol | 3.7.1.- | peg.740 | -